Pathway: Biosynthesis of secondary metabolites - Muriicola soli (part 1 of 2)
KEGG pathway mur01110
Organism: Muriicola soli (Prokaryotes > Bacteria > Bacteroidota > Muriicola)
Projected from a reference pathway through KEGG orthologs, so not all of it need apply to this organism.
Class: Pathway map

Valine/isoleucine biosynthesis, pyruvate => valine / 2-oxobutanoate => isoleucine (module M00019, complete in this genome)
Step 1: Pyruvate <=> (S)-2-Acetolactate. (S)-2-Acetolactate + CO2 <=> 2 Pyruvate (R00226, EC 2.2.1.6). Catalysed by acetolactate synthase I/II/III large subunit: ilvB (EQY75_05755); acetolactate synthase I/III small subunit: ilvN (EQY75_05760).
Step 2: (S)-2-Acetolactate <=> 3-Hydroxy-3-methyl-2-oxobutanoic acid (R05071, EC 1.1.1.86). Catalysed by ketol-acid reductoisomerase: EQY75_05765.
Step 3: 3-Hydroxy-3-methyl-2-oxobutanoic acid <=> (R)-2,3-Dihydroxy-3-methylbutanoate. (R)-2,3-Dihydroxy-3-methylbutanoate + NADP+ <=> 3-Hydroxy-3-methyl-2-oxobutanoic acid + NADPH + H+ (R04440, EC 1.1.1.86). Catalysed by ketol-acid reductoisomerase: EQY75_05765.
* Alternative to steps 2-3: (S)-2-Acetolactate => (R)-2,3-Dihydroxy-3-methylbutanoate. (R)-2,3-Dihydroxy-3-methylbutanoate + NADP+ <=> (S)-2-Acetolactate + NADPH + H+ (R04439, EC 1.1.1.86). Catalysed by ketol-acid reductoisomerase: EQY75_05765.
Step 4: (R)-2,3-Dihydroxy-3-methylbutanoate <=> 3-Methyl-2-oxobutanoic acid. (R)-2,3-Dihydroxy-3-methylbutanoate <=> 3-Methyl-2-oxobutanoic acid + H2O (R04441, EC 4.2.1.9). Catalysed by dihydroxy-acid dehydratase: ilvD (EQY75_05750).
Step 5: 3-Methyl-2-oxobutanoic acid <=> L-Valine. L-Valine + 2-Oxoglutarate <=> 3-Methyl-2-oxobutanoic acid + L-Glutamate (R01214, EC 2.6.1.42). Catalysed by branched-chain amino acid aminotransferase: EQY75_04815, EQY75_09230.
Step 6: New starting compound: 2-Oxobutanoate <=> (S)-2-Aceto-2-hydroxybutanoate. Pyruvate + 2-Oxobutanoate <=> (S)-2-Aceto-2-hydroxybutanoate + CO2 (R08648, EC 2.2.1.6). Catalysed by acetolactate synthase I/II/III large subunit: ilvB; acetolactate synthase I/III small subunit: ilvN.
Step 7: (S)-2-Aceto-2-hydroxybutanoate <=> (R)-3-Hydroxy-3-methyl-2-oxopentanoate (R05069, EC 1.1.1.86). Catalysed by ketol-acid reductoisomerase: EQY75_05765.
Step 8: (R)-3-Hydroxy-3-methyl-2-oxopentanoate <=> (R)-2,3-Dihydroxy-3-methylpentanoate. (R)-2,3-Dihydroxy-3-methylpentanoate + NADP+ <=> (R)-3-Hydroxy-3-methyl-2-oxopentanoate + NADPH + H+ (R05068, EC 1.1.1.86). Catalysed by ketol-acid reductoisomerase: EQY75_05765.
Step 9: (R)-2,3-Dihydroxy-3-methylpentanoate <=> (S)-3-Methyl-2-oxopentanoic acid. (R)-2,3-Dihydroxy-3-methylpentanoate <=> (S)-3-Methyl-2-oxopentanoic acid + H2O (R05070, EC 4.2.1.9). Catalysed by dihydroxy-acid dehydratase: ilvD.
Step 10: (S)-3-Methyl-2-oxopentanoic acid <=> L-Isoleucine. L-Isoleucine + 2-Oxoglutarate <=> (S)-3-Methyl-2-oxopentanoic acid + L-Glutamate (R02199, EC 2.6.1.42). Catalysed by branched-chain amino acid aminotransferase: EQY75_04815, EQY75_09230.

Histidine biosynthesis, PRPP => histidine (module M00026, complete in this genome)
Step 1: 5-Phospho-alpha-D-ribose 1-diphosphate <=> 1-(5-Phospho-D-ribosyl)-ATP. 1-(5-Phospho-D-ribosyl)-ATP + Diphosphate <=> ATP + 5-Phospho-alpha-D-ribose 1-diphosphate (R01071, EC 2.4.2.17). Catalysed by ATP phosphoribosyltransferase: EQY75_06560.
Step 2: 1-(5-Phospho-D-ribosyl)-ATP <=> Phosphoribosyl-AMP. 1-(5-Phospho-D-ribosyl)-ATP + H2O <=> Phosphoribosyl-AMP + Diphosphate (R04035, EC 3.6.1.31). Catalysed by phosphoribosyl-AMP cyclohydrolase / phosphoribosyl-ATP pyrophosphohydrolase: EQY75_06520.
Step 3: Phosphoribosyl-AMP <=> 5-(5-Phospho-D-ribosylaminoformimino)-1-(5-phosphoribosyl)-imidazole-4-carboxamide. Phosphoribosyl-AMP + H2O <=> 5-(5-Phospho-D-ribosylaminoformimino)-1-(5-phosphoribosyl)-imidazole-4-carboxamide (R04037, EC 3.5.4.19). Catalysed by phosphoribosyl-AMP cyclohydrolase / phosphoribosyl-ATP pyrophosphohydrolase: EQY75_06520.
Step 4: 5-(5-Phospho-D-ribosylaminoformimino)-1-(5-phosphoribosyl)-imidazole-4-carboxamide <=> N-(5'-Phospho-D-1'-ribulosylformimino)-5-amino-1-(5''-phospho-D-ribosyl)-4-imidazolecarboxamide (R04640, EC 5.3.1.16). Catalysed by phosphoribosylformimino-5-aminoimidazole carboxamide ribotide isomerase: hisA (EQY75_06535).
Step 5: N-(5'-Phospho-D-1'-ribulosylformimino)-5-amino-1-(5''-phospho-D-ribosyl)-4-imidazolecarboxamide <=> D-erythro-1-(Imidazol-4-yl)glycerol 3-phosphate. N-(5'-Phospho-D-1'-ribulosylformimino)-5-amino-1-(5''-phospho-D-ribosyl)-4-imidazolecarboxamide + L-Glutamine <=> D-erythro-1-(Imidazol-4-yl)glycerol 3-phosphate + 1-(5'-Phosphoribosyl)-5-amino-4-imidazolecarboxamide + L-Glutamate (R04558, EC 4.3.2.10). Catalysed by imidazole glycerol-phosphate synthase subunit HisF: hisF (EQY75_06525); imidazole glycerol-phosphate synthase subunit HisH: hisH (EQY75_06540).
Step 6: D-erythro-1-(Imidazol-4-yl)glycerol 3-phosphate <=> 3-(Imidazol-4-yl)-2-oxopropyl phosphate. D-erythro-1-(Imidazol-4-yl)glycerol 3-phosphate <=> 3-(Imidazol-4-yl)-2-oxopropyl phosphate + H2O (R03457, EC 4.2.1.19). Catalysed by imidazoleglycerol-phosphate dehydratase / histidinol-phosphatase: hisB (EQY75_06545).
Step 7: 3-(Imidazol-4-yl)-2-oxopropyl phosphate <=> L-Histidinol phosphate. L-Histidinol phosphate + 2-Oxoglutarate <=> 3-(Imidazol-4-yl)-2-oxopropyl phosphate + L-Glutamate (R03243, EC 2.6.1.9). Catalysed by histidinol-phosphate aminotransferase: EQY75_05705, hisC (EQY75_06550).
Step 8: L-Histidinol phosphate <=> L-Histidinol. L-Histidinol phosphate + H2O <=> L-Histidinol + Orthophosphate (R03013, EC 3.1.3.15). Catalysed by imidazoleglycerol-phosphate dehydratase / histidinol-phosphatase: hisB.
Step 9: L-Histidinol <=> L-Histidinal. L-Histidinol + NAD+ <=> L-Histidinal + NADH + H+ (R03012, EC 1.1.1.23). Catalysed by histidinol dehydrogenase: hisD (EQY75_06555).
Step 10: L-Histidinal <=> L-Histidine. L-Histidinal + H2O + NAD+ <=> L-Histidine + NADH + H+ (R01163, EC 1.1.1.23). Catalysed by histidinol dehydrogenase: hisD.

Lysine biosynthesis, DAP aminotransferase pathway, aspartate => lysine (module M00527, complete in this genome)
Step 1: L-Aspartate <=> 4-Phospho-L-aspartate. ATP + L-Aspartate <=> ADP + 4-Phospho-L-aspartate (R00480, EC 2.7.2.4). Catalysed by aspartate kinase: EQY75_00510; bifunctional aspartokinase / homoserine dehydrogenase 1: thrA (EQY75_01735), thrA (EQY75_04150).
Step 2: 4-Phospho-L-aspartate <=> L-Aspartate 4-semialdehyde. L-Aspartate 4-semialdehyde + Orthophosphate + NADP+ <=> 4-Phospho-L-aspartate + NADPH + H+ (R02291, EC 1.2.1.11). Catalysed by aspartate-semialdehyde dehydrogenase: EQY75_12550.
Step 3: L-Aspartate 4-semialdehyde <=> (2S,4S)-4-Hydroxy-2,3,4,5-tetrahydrodipicolinate. L-Aspartate 4-semialdehyde + Pyruvate <=> (2S,4S)-4-Hydroxy-2,3,4,5-tetrahydrodipicolinate + H2O (R10147, EC 4.3.3.7). Catalysed by 4-hydroxy-tetrahydrodipicolinate synthase: EQY75_07435.
Step 4: (2S,4S)-4-Hydroxy-2,3,4,5-tetrahydrodipicolinate <=> 2,3,4,5-Tetrahydrodipicolinate. 2,3,4,5-Tetrahydrodipicolinate + NAD+ + H2O <=> (2S,4S)-4-Hydroxy-2,3,4,5-tetrahydrodipicolinate + NADH + H+ (R04198, EC 1.17.1.8). Catalysed by 4-hydroxy-tetrahydrodipicolinate reductase: dapB (EQY75_08525). Alternatively: 2,3,4,5-Tetrahydrodipicolinate + NADP+ + H2O <=> (2S,4S)-4-Hydroxy-2,3,4,5-tetrahydrodipicolinate + NADPH + H+ (R04199, EC 1.17.1.8). Catalysed by 4-hydroxy-tetrahydrodipicolinate reductase: dapB.
Step 5: 2,3,4,5-Tetrahydrodipicolinate <=> LL-2,6-Diaminoheptanedioate. LL-2,6-Diaminoheptanedioate + 2-Oxoglutarate <=> 2,3,4,5-Tetrahydrodipicolinate + L-Glutamate + H2O (R07613, EC 2.6.1.83). Catalysed by LL-diaminopimelate aminotransferase: EQY75_01860.
Step 6: LL-2,6-Diaminoheptanedioate <=> meso-2,6-Diaminoheptanedioate (R02735, EC 5.1.1.7). Catalysed by diaminopimelate epimerase: EQY75_07530.
Step 7: meso-2,6-Diaminoheptanedioate <=> L-Lysine. meso-2,6-Diaminoheptanedioate <=> L-Lysine + CO2 (R00451, EC 4.1.1.20). Catalysed by diaminopimelate decarboxylase: lysA (EQY75_09045).

Threonine biosynthesis, aspartate => homoserine => threonine (module M00018, complete in this genome)
Step 1: L-Aspartate <=> 4-Phospho-L-aspartate. Reaction R00480 (EQY75_00510, thrA), as in step 1 of module M00527.
Step 2: 4-Phospho-L-aspartate <=> L-Aspartate 4-semialdehyde. Reaction R02291 (EQY75_12550), as in step 2 of module M00527.
Step 3: L-Aspartate 4-semialdehyde <=> L-Homoserine. L-Homoserine + NAD+ <=> L-Aspartate 4-semialdehyde + NADH + H+ (R01773, EC 1.1.1.3). Catalysed by bifunctional aspartokinase / homoserine dehydrogenase 1: thrA. Alternatively: L-Homoserine + NADP+ <=> L-Aspartate 4-semialdehyde + NADPH + H+ (R01775, EC 1.1.1.3). Catalysed by bifunctional aspartokinase / homoserine dehydrogenase 1: thrA.
Step 4: L-Homoserine <=> O-Phospho-L-homoserine. ATP + L-Homoserine <=> ADP + O-Phospho-L-homoserine (R01771, EC 2.7.1.39). Catalysed by homoserine kinase: EQY75_04145.
Step 5: O-Phospho-L-homoserine <=> L-Threonine. O-Phospho-L-homoserine + H2O <=> L-Threonine + Orthophosphate (R01466, EC 4.2.3.1). Catalysed by threonine synthase: EQY75_03235, EQY75_04140.

Leucine biosynthesis, 2-oxoisovalerate => 2-oxoisocaproate (module M00432, complete in this genome)
Step 1: 3-Methyl-2-oxobutanoic acid + Acetyl-CoA <=> alpha-Isopropylmalate. alpha-Isopropylmalate + CoA <=> Acetyl-CoA + 3-Methyl-2-oxobutanoic acid + H2O (R01213, EC 2.3.3.13). Catalysed by 2-isopropylmalate synthase: EQY75_07190.
Step 2: alpha-Isopropylmalate <=> (2R,3S)-3-Isopropylmalate. alpha-Isopropylmalate <=> 2-Isopropylmaleate + H2O (R03968, EC 4.2.1.33). Catalysed by 3-isopropylmalate/(R)-2-methylmalate dehydratase large subunit: leuC (EQY75_05790); 3-isopropylmalate/(R)-2-methylmalate dehydratase small subunit: leuD (EQY75_05785). Then: (2R,3S)-3-Isopropylmalate <=> 2-Isopropylmaleate + H2O (R04001, EC 4.2.1.33). Catalysed by 3-isopropylmalate/(R)-2-methylmalate dehydratase large subunit: leuC; 3-isopropylmalate/(R)-2-methylmalate dehydratase small subunit: leuD.
Step 3: (2R,3S)-3-Isopropylmalate => 4-Methyl-2-oxopentanoate. (2R,3S)-3-Isopropylmalate + NAD+ <=> (2S)-2-Isopropyl-3-oxosuccinate + NADH + H+ (R04426, EC 1.1.1.85). Catalysed by 3-isopropylmalate dehydrogenase: leuB (EQY75_05775), leuB (EQY75_07195). Then: 4-Methyl-2-oxopentanoate + CO2 <=> (2S)-2-Isopropyl-3-oxosuccinate (R01652). Non-enzymatic.

dTDP-L-Rha biosynthesis, Glc-1P => dTDP-L-Rha (module M00793, complete in this genome)
Step 1: D-Glucose 1-phosphate <=> dTDP-glucose. dTTP + D-Glucose 1-phosphate <=> Diphosphate + dTDP-glucose (R02328, EC 2.7.7.24). Catalysed by glucose-1-phosphate thymidylyltransferase: rfbA (EQY75_13140).
Step 2: dTDP-glucose <=> dTDP-4-oxo-6-deoxy-D-glucose. dTDP-glucose <=> dTDP-4-oxo-6-deoxy-D-glucose + H2O (R06513, EC 4.2.1.46). Catalysed by dTDP-glucose 4,6-dehydratase: rfbB (EQY75_13135).
Step 3: dTDP-4-oxo-6-deoxy-D-glucose <=> dTDP-4-dehydro-beta-L-rhamnose (R06514, EC 5.1.3.13). Catalysed by dTDP-4-dehydrorhamnose 3,5-epimerase: rfbC (EQY75_13145).
Step 4: dTDP-4-dehydro-beta-L-rhamnose <=> dTDP-L-rhamnose. dTDP-L-rhamnose + NADP+ <=> dTDP-4-dehydro-beta-L-rhamnose + NADPH + H+ (R02777, EC 1.1.1.133). Catalysed by dTDP-4-dehydrorhamnose reductase: rfbD (EQY75_13150).

Zeaxanthin biosynthesis, lycopene => beta-carotene => zeaxanthin (module M01045, complete in this genome)
Step 1: Lycopene <=> gamma-Carotene (R05341, EC 5.5.1.19). Catalysed by lycopene beta-cyclase: EQY75_00115.
Step 2: gamma-Carotene <=> beta-Carotene (R03824, EC 5.5.1.19). Catalysed by lycopene beta-cyclase: EQY75_00115.
Step 3: beta-Carotene <=> beta-Cryptoxanthin. beta-Carotene + 2 Reduced ferredoxin + H+ + Oxygen <=> beta-Cryptoxanthin + 2 Oxidized ferredoxin + H2O (R07558, EC 1.14.15.24). Catalysed by beta-carotene 3-hydroxylase: EQY75_03135.
Step 4: beta-Cryptoxanthin <=> Zeaxanthin. beta-Cryptoxanthin + 2 Reduced ferredoxin + H+ + Oxygen <=> Zeaxanthin + 2 Oxidized ferredoxin + H2O (R07559, EC 1.14.15.24). Catalysed by beta-carotene 3-hydroxylase: EQY75_03135.

Heme biosynthesis, plants and bacteria, glutamate => heme (module M00121, partly present)
Step 1: L-Glutamate <=> L-Glutamyl-tRNA(Glu). tRNA(Glu) + L-Glutamate + ATP <=> L-Glutamyl-tRNA(Glu) + Diphosphate + AMP (R05578, EC 6.1.1.17). Catalysed by glutamyl-tRNA synthetase: EQY75_13045.
Step 2: L-Glutamyl-tRNA(Glu) <=> (S)-4-Amino-5-oxopentanoate. L-Glutamyl-tRNA(Glu) + NADPH + H+ <=> (S)-4-Amino-5-oxopentanoate + tRNA(Glu) + NADP+ (R04109, EC 1.2.1.70). Catalysed by glutamyl-tRNA reductase: EQY75_08425, hemA (EQY75_13665).
Step 3: (S)-4-Amino-5-oxopentanoate <=> 5-Aminolevulinate. 5-Aminolevulinate <=> (S)-4-Amino-5-oxopentanoate (R02272, EC 5.4.3.8). Catalysed by glutamate-1-semialdehyde 2,1-aminomutase: hemL (EQY75_10620).
Step 4: 5-Aminolevulinate <=> Porphobilinogen. 2 5-Aminolevulinate <=> Porphobilinogen + 2 H2O (R00036, EC 4.2.1.24). Catalysed by porphobilinogen synthase: hemB (EQY75_13630).
Step 5: Porphobilinogen <=> Hydroxymethylbilane. 4 Porphobilinogen + H2O <=> Hydroxymethylbilane + 4 Ammonia (R00084, EC 2.5.1.61). Catalysed by hydroxymethylbilane synthase: EQY75_13660.
Step 6: Hydroxymethylbilane <=> Uroporphyrinogen III. Hydroxymethylbilane <=> Uroporphyrinogen III + H2O (R03165, EC 4.2.1.75). Catalysed by uroporphyrinogen-III synthase: EQY75_11545, EQY75_13655.
Step 7: Uroporphyrinogen III <=> Coproporphyrinogen III. Reaction R03197. No gene is listed for this step.
Step 8: Coproporphyrinogen III <=> Protoporphyrinogen IX. Coproporphyrinogen III + Oxygen <=> Protoporphyrinogen IX + 2 CO2 + 2 H2O (R03220, EC 1.3.3.3). Catalysed by coproporphyrinogen III oxidase: EQY75_13640. Alternatively: Coproporphyrinogen III + 2 S-Adenosyl-L-methionine <=> Protoporphyrinogen IX + 2 CO2 + 2 L-Methionine + 2 5'-Deoxyadenosine (R06895, EC 1.3.98.3). Catalysed by oxygen-independent coproporphyrinogen III oxidase: hemN (EQY75_00790).
Step 9: Protoporphyrinogen IX => Protoporphyrin. Protoporphyrinogen IX + 3 Acceptor <=> Protoporphyrin + 3 Reduced acceptor (R12605, EC 1.3.99.-). Catalysed by protoporphyrinogen IX oxidase: EQY75_13735.
Step 10: Protoporphyrin <=> Heme. Protoporphyrin + Fe2+ <=> Heme + 2 H+ (R00310, EC 4.98.1.1). Catalysed by protoporphyrin/coproporphyrin ferrochelatase: EQY75_13705.

Riboflavin biosynthesis, plants and bacteria, GTP => riboflavin/FMN/FAD (module M00125, partly present)
Step 1: GTP <=> 2,5-Diamino-6-(5-phospho-D-ribosylamino)pyrimidin-4(3H)-one. GTP + 4 H2O <=> Formate + 2,5-Diamino-6-(5-phospho-D-ribosylamino)pyrimidin-4(3H)-one + 2 Orthophosphate (R00425, EC 3.5.4.25). Catalysed by 3,4-dihydroxy 2-butanone 4-phosphate synthase / GTP cyclohydrolase II: ribB (EQY75_05535).
Step 2: 2,5-Diamino-6-(5-phospho-D-ribosylamino)pyrimidin-4(3H)-one <=> 5-Amino-6-(5'-phosphoribosylamino)uracil. 2,5-Diamino-6-(5-phospho-D-ribosylamino)pyrimidin-4(3H)-one + H2O <=> 5-Amino-6-(5'-phosphoribosylamino)uracil + Ammonia (R03459, EC 3.5.4.26). Catalysed by diaminohydroxyphosphoribosylaminopyrimidine deaminase / 5-amino-6-(5-phosphoribosylamino)uracil reductase: ribD (EQY75_07475).
Step 3: 5-Amino-6-(5'-phosphoribosylamino)uracil <=> 5-Amino-6-(5'-phospho-D-ribitylamino)uracil. 5-Amino-6-(5'-phospho-D-ribitylamino)uracil + NADP+ <=> 5-Amino-6-(5'-phosphoribosylamino)uracil + NADPH + H+ (R03458, EC 1.1.1.193). Catalysed by diaminohydroxyphosphoribosylaminopyrimidine deaminase / 5-amino-6-(5-phosphoribosylamino)uracil reductase: ribD.
Step 4: 5-Amino-6-(5'-phospho-D-ribitylamino)uracil <=> 5-Amino-6-(1-D-ribitylamino)uracil. Reaction R07280. No gene is listed for this step.
Step 5: New starting compound: D-Ribulose 5-phosphate <=> L-3,4-Dihydroxybutan-2-one 4-phosphate. D-Ribulose 5-phosphate <=> L-3,4-Dihydroxybutan-2-one 4-phosphate + Formate (R07281, EC 4.1.99.12). Catalysed by 3,4-dihydroxy 2-butanone 4-phosphate synthase / GTP cyclohydrolase II: ribB.
Step 6: 5-Amino-6-(1-D-ribitylamino)uracil + L-3,4-Dihydroxybutan-2-one 4-phosphate <=> 6,7-Dimethyl-8-(D-ribityl)lumazine. 5-Amino-6-(1-D-ribitylamino)uracil + L-3,4-Dihydroxybutan-2-one 4-phosphate <=> 6,7-Dimethyl-8-(D-ribityl)lumazine + 2 H2O + Orthophosphate (R04457, EC 2.5.1.78). Catalysed by 6,7-dimethyl-8-ribityllumazine synthase: EQY75_08570.
Step 7: 6,7-Dimethyl-8-(D-ribityl)lumazine <=> Riboflavin. 2 6,7-Dimethyl-8-(D-ribityl)lumazine <=> Riboflavin + 5-Amino-6-(1-D-ribitylamino)uracil (R00066, EC 2.5.1.9). Catalysed by riboflavin synthase: EQY75_12605.
Step 8: Riboflavin <=> FMN. ATP + Riboflavin <=> ADP + FMN (R00549, EC 2.7.1.26). Catalysed by riboflavin kinase / FMN adenylyltransferase: EQY75_00605.
Step 9: FMN <=> FAD. ATP + FMN <=> Diphosphate + FAD (R00161, EC 2.7.7.2). Catalysed by riboflavin kinase / FMN adenylyltransferase: EQY75_00605.

Menaquinone biosynthesis, chorismate (+ polyprenyl-PP) => menaquinol (module M00116, partly present)
Step 1: Chorismate <=> Isochorismate (R01717, EC 5.4.4.2). Catalysed by isochorismate synthase: EQY75_07120.
Step 2: Isochorismate <=> 2-Succinyl-5-enolpyruvyl-6-hydroxy-3-cyclohexene-1-carboxylate. Isochorismate + 2-Oxoglutarate <=> 2-Succinyl-5-enolpyruvyl-6-hydroxy-3-cyclohexene-1-carboxylate + CO2 (R08165, EC 2.2.1.9). Catalysed by 2-succinyl-5-enolpyruvyl-6-hydroxy-3-cyclohexene-1-carboxylate synthase: menD (EQY75_07115).
Step 3: 2-Succinyl-5-enolpyruvyl-6-hydroxy-3-cyclohexene-1-carboxylate <=> (1R,6R)-6-Hydroxy-2-succinylcyclohexa-2,4-diene-1-carboxylate. Reaction R08166. No gene is listed for this step.
Step 4: (1R,6R)-6-Hydroxy-2-succinylcyclohexa-2,4-diene-1-carboxylate <=> 2-Succinylbenzoate. 2-Succinylbenzoate + H2O <=> (1R,6R)-6-Hydroxy-2-succinylcyclohexa-2,4-diene-1-carboxylate (R04031, EC 4.2.1.113). Catalysed by o-succinylbenzoate synthase: EQY75_07075.
Step 5: 2-Succinylbenzoate <=> 2-Succinylbenzoyl-CoA. ATP + 2-Succinylbenzoate + CoA <=> AMP + Diphosphate + 2-Succinylbenzoyl-CoA (R04030, EC 6.2.1.26). Catalysed by o-succinylbenzoate---CoA ligase: EQY75_07065.
Step 6: 2-Succinylbenzoyl-CoA <=> 1,4-Dihydroxy-2-naphthoyl-CoA. 2-Succinylbenzoyl-CoA <=> 1,4-Dihydroxy-2-naphthoyl-CoA + H2O (R07263, EC 4.1.3.36). Catalysed by naphthoate synthase: EQY75_06350.
Step 7: 1,4-Dihydroxy-2-naphthoyl-CoA <=> 1,4-Dihydroxy-2-naphthoate. 1,4-Dihydroxy-2-naphthoyl-CoA + H2O <=> 1,4-Dihydroxy-2-naphthoate + CoA (R07262, EC 3.1.2.28). Catalysed by 1,4-dihydroxy-2-naphthoyl-CoA hydrolase: EQY75_07125.
Step 8: 1,4-Dihydroxy-2-naphthoate + all-trans-Polyprenyl diphosphate <=> Demethylmenaquinol. all-trans-Polyprenyl diphosphate + 1,4-Dihydroxy-2-naphthoate <=> Demethylmenaquinol + Diphosphate + CO2 (R10757, EC 2.5.1.74). Catalysed by 1,4-dihydroxy-2-naphthoate polyprenyltransferase: menA (EQY75_07095).
Step 9: Demethylmenaquinol <=> Menaquinol. Demethylmenaquinol + S-Adenosyl-L-methionine <=> Menaquinol + S-Adenosyl-L-homocysteine (R09736, EC 2.1.1.163). Catalysed by demethylmenaquinone methyltransferase / 2-methoxy-6-polyprenyl-1,4-benzoquinol methylase: ubiE (EQY75_02145).

Tryptophan biosynthesis, chorismate => tryptophan (module M00023, partly present)
Step 1: Chorismate <=> Anthranilate. Chorismate + Ammonia <=> Anthranilate + Pyruvate + H2O (R00985, EC 4.1.3.27). Catalysed by anthranilate synthase component I: EQY75_02605. Alternatively: Chorismate + L-Glutamine <=> Anthranilate + Pyruvate + L-Glutamate (R00986, EC 4.1.3.27). Catalysed by anthranilate synthase component I: EQY75_02605.
Step 2: Anthranilate <=> N-(5-Phospho-D-ribosyl)anthranilate. N-(5-Phospho-D-ribosyl)anthranilate + Diphosphate <=> Anthranilate + 5-Phospho-alpha-D-ribose 1-diphosphate (R01073, EC 2.4.2.18). Catalysed by anthranilate phosphoribosyltransferase: trpD (EQY75_02595).
Step 3: N-(5-Phospho-D-ribosyl)anthranilate <=> 1-(2-Carboxyphenylamino)-1-deoxy-D-ribulose 5-phosphate (R03509, EC 5.3.1.24). Catalysed by phosphoribosylanthranilate isomerase: EQY75_02585.
Step 4: 1-(2-Carboxyphenylamino)-1-deoxy-D-ribulose 5-phosphate <=> Indoleglycerol phosphate. 1-(2-Carboxyphenylamino)-1-deoxy-D-ribulose 5-phosphate <=> Indoleglycerol phosphate + CO2 + H2O (R03508, EC 4.1.1.48). Catalysed by indole-3-glycerol phosphate synthase: trpC (EQY75_02590).
Step 5: Indoleglycerol phosphate <=> L-Tryptophan. L-Serine + Indoleglycerol phosphate <=> L-Tryptophan + D-Glyceraldehyde 3-phosphate + H2O (R02722, EC 4.2.1.20). Catalysed by tryptophan synthase alpha chain: EQY75_02575; tryptophan synthase beta chain: trpB (EQY75_02580).

Shikimate pathway, phosphoenolpyruvate + erythrose-4P => chorismate (module M00022, partly present)
Step 1: Phosphoenolpyruvate + D-Erythrose 4-phosphate <=> 2-Dehydro-3-deoxy-D-arabino-heptonate 7-phosphate. Reaction R01826. No gene is listed for this step.
Step 2: 2-Dehydro-3-deoxy-D-arabino-heptonate 7-phosphate <=> 3-Dehydroquinate. 2-Dehydro-3-deoxy-D-arabino-heptonate 7-phosphate <=> 3-Dehydroquinate + Orthophosphate (R03083, EC 4.2.3.4). Catalysed by 3-dehydroquinate synthase: aroB (EQY75_06680).
Step 3: 3-Dehydroquinate <=> 3-Dehydroshikimate. 3-Dehydroquinate <=> 3-Dehydroshikimate + H2O (R03084, EC 4.2.1.10). Catalysed by 3-dehydroquinate dehydratase II: aroQ (EQY75_03895).
Step 4: 3-Dehydroshikimate <=> Shikimate. Reaction R02413. No gene is listed for this step.
Step 5: Shikimate <=> Shikimate 3-phosphate. ATP + Shikimate <=> ADP + Shikimate 3-phosphate (R02412, EC 2.7.1.71). Catalysed by shikimate kinase: EQY75_03410.
Step 6: Shikimate 3-phosphate <=> 5-O-(1-Carboxyvinyl)-3-phosphoshikimate. Phosphoenolpyruvate + Shikimate 3-phosphate <=> Orthophosphate + 5-O-(1-Carboxyvinyl)-3-phosphoshikimate (R03460, EC 2.5.1.19). Catalysed by 3-phosphoshikimate 1-carboxyvinyltransferase: EQY75_01905.
Step 7: 5-O-(1-Carboxyvinyl)-3-phosphoshikimate <=> Chorismate. 5-O-(1-Carboxyvinyl)-3-phosphoshikimate <=> Chorismate + Orthophosphate (R01714, EC 4.2.3.5). Catalysed by chorismate synthase: EQY75_05955.

Glyoxylate cycle (module M00012, partly present)
Step 1: Acetyl-CoA + Oxaloacetate <=> Citrate. Citrate + CoA <=> Acetyl-CoA + H2O + Oxaloacetate (R00351, EC 2.3.3.1). Catalysed by citrate synthase: EQY75_10020.
Step 2: Citrate <=> cis-Aconitate. Citrate <=> cis-Aconitate + H2O (R01325, EC 4.2.1.3). Catalysed by aconitate hydratase A / 2-methylisocitrate dehydratase: EQY75_03110.
Step 3: cis-Aconitate <=> Isocitrate. Isocitrate <=> cis-Aconitate + H2O (R01900, EC 4.2.1.3). Catalysed by aconitate hydratase A / 2-methylisocitrate dehydratase: EQY75_03110.
Step 4: Isocitrate <=> Glyoxylate. Reaction R00479. No gene is listed for this step.
Step 5: Acetyl-CoA + Glyoxylate => (S)-Malate. Reaction R00472 or R00473 then R10612. No gene is listed for this step.
Step 6: (S)-Malate <=> Oxaloacetate. (S)-Malate + NAD+ <=> Oxaloacetate + NADH + H+ (R00342, EC 1.1.1.37). Catalysed by malate dehydrogenase: mdh (EQY75_09650).

Pantothenate biosynthesis, valine/L-aspartate => pantothenate (module M00119, partly present)
Step 1: L-Valine <=> 3-Methyl-2-oxobutanoic acid. Reaction R01214 (EQY75_04815, EQY75_09230), as in step 5 of module M00019.
Step 2: 3-Methyl-2-oxobutanoic acid <=> 2-Dehydropantoate. 5,10-Methylenetetrahydrofolate + 3-Methyl-2-oxobutanoic acid + H2O <=> Tetrahydrofolate + 2-Dehydropantoate (R01226, EC 2.1.2.11). Catalysed by 3-methyl-2-oxobutanoate hydroxymethyltransferase: panB (EQY75_07175).
Step 3: 2-Dehydropantoate <=> (R)-Pantoate. Reaction R02472. No gene is listed for this step.
Step 4: New starting compound: L-Aspartate <=> beta-Alanine. L-Aspartate <=> beta-Alanine + CO2 (R00489, EC 4.1.1.11). Catalysed by aspartate 1-decarboxylase: EQY75_11910.
Step 5: (R)-Pantoate + beta-Alanine <=> Pantothenate. ATP + (R)-Pantoate + beta-Alanine <=> AMP + Diphosphate + Pantothenate (R02473, EC 6.3.2.1). Catalysed by pantoate--beta-alanine ligase: EQY75_11905.

C5 isoprenoid biosynthesis, mevalonate pathway (module M00095, partly present)
Step 1: Acetyl-CoA <=> Acetoacetyl-CoA. 2 Acetyl-CoA <=> CoA + Acetoacetyl-CoA (R00238, EC 2.3.1.16, 2.3.1.9). Catalysed by acetyl-CoA C-acetyltransferase: EQY75_04185; acetyl-CoA acyltransferase: EQY75_07980.
Step 2: Acetoacetyl-CoA + Acetyl-CoA <=> (S)-3-Hydroxy-3-methylglutaryl-CoA. Reaction R01978. No gene is listed for this step.
Step 3: (S)-3-Hydroxy-3-methylglutaryl-CoA <=> (R)-Mevalonate. Reaction R02082. No gene is listed for this step.
Step 4: (R)-Mevalonate <=> (R)-5-Phosphomevalonate. ATP + (R)-Mevalonate <=> ADP + (R)-5-Phosphomevalonate (R02245, EC 2.7.1.36). Catalysed by mevalonate kinase: EQY75_11255.
Step 5: (R)-5-Phosphomevalonate <=> (R)-5-Diphosphomevalonate. Reaction R03245. No gene is listed for this step.
Step 6: (R)-5-Diphosphomevalonate <=> Isopentenyl diphosphate. ATP + (R)-5-Diphosphomevalonate <=> ADP + Orthophosphate + Isopentenyl diphosphate + CO2 (R01121, EC 4.1.1.33). Catalysed by diphosphomevalonate decarboxylase: EQY75_11260.
Step 7: Isopentenyl diphosphate <=> Dimethylallyl diphosphate (R01123, EC 5.3.3.2). Catalysed by isopentenyl-diphosphate Delta-isomerase: EQY75_02810.

Ornithine-ammonia cycle (module M00978, partly present)
Step 1: Ammonia <=> L-Glutamine. ATP + L-Glutamate + Ammonia <=> ADP + Orthophosphate + L-Glutamine (R00253, EC 6.3.1.2). Catalysed by glutamine synthetase: EQY75_09340, EQY75_09345.
Step 2: L-Glutamine <=> Carbamoyl phosphate. 2 ATP + L-Glutamine + HCO3- + H2O <=> 2 ADP + Orthophosphate + L-Glutamate + Carbamoyl phosphate (R00575, EC 6.3.5.5). Catalysed by carbamoyl-phosphate synthase small subunit: carA (EQY75_10035).
Step 3: Carbamoyl phosphate <=> L-Citrulline. Reaction R01398. No gene is listed for this step.
Step 4: L-Citrulline <=> N-(L-Arginino)succinate. ATP + L-Citrulline + L-Aspartate <=> AMP + Diphosphate + N-(L-Arginino)succinate (R01954, EC 6.3.4.5). Catalysed by argininosuccinate synthase: EQY75_11200.
Step 5: N-(L-Arginino)succinate <=> L-Arginine. N-(L-Arginino)succinate <=> Fumarate + L-Arginine (R01086, EC 4.3.2.1). Catalysed by argininosuccinate lyase: argH (EQY75_11235).
Step 6: L-Arginine <=> CO2 + Ammonia. Reaction R13308. No gene is listed for this step.

Phenylalanine biosynthesis, chorismate => phenylpyruvate => phenylalanine (module M00024, partly present)
Step 1: Chorismate <=> Prephenate (R01715, EC 5.4.99.5). Catalysed by chorismate mutase: EQY75_01870.
Step 2: Prephenate <=> Phenylpyruvate. Prephenate <=> Phenylpyruvate + H2O + CO2 (R01373, EC 4.2.1.51). Catalysed by prephenate dehydratase: EQY75_01855.
Step 3: Phenylpyruvate <=> L-Phenylalanine. L-Phenylalanine + 2-Oxoglutarate <=> Phenylpyruvate + L-Glutamate (R00694, EC 2.6.1.1, 2.6.1.9). Catalysed by aspartate aminotransferase: EQY75_02160, EQY75_02420; histidinol-phosphate aminotransferase: EQY75_05705, hisC.

Lutein biosynthesis, plants, lycopene => lutein (module M01040, partly present)
Step 1: Lycopene <=> delta-Carotene. Reaction R06963. No gene is listed for this step.
Step 2: delta-Carotene <=> alpha-Carotene (R06962, EC 5.5.1.19). Catalysed by lycopene beta-cyclase: EQY75_00115.
Step 3: alpha-Carotene <=> Zeinoxanthin. alpha-Carotene + 2 Reduced ferredoxin + H+ + Oxygen <=> Zeinoxanthin + 2 Oxidized ferredoxin + H2O (R07530, EC 1.14.15.24). Catalysed by beta-carotene 3-hydroxylase: EQY75_03135.
Step 4: Zeinoxanthin <=> Lutein. Reaction R07531. No gene is listed for this step.

Further reactions
* Delta7-Avenasterol <=> 5-Dehydroavenasterol. Delta7-Avenasterol + 2 Ferrocytochrome b5 + Oxygen + 2 H+ <=> 5-Dehydroavenasterol + 2 Ferricytochrome b5 + 2 H2O (R07486, EC 1.14.19.20). Catalysed by Delta7-sterol 5-desaturase: EQY75_06655.
* Episterol <=> 5-Dehydroepisterol. Episterol + 2 Ferrocytochrome b5 + Oxygen + 2 H+ <=> 5-Dehydroepisterol + 2 Ferricytochrome b5 + 2 H2O (R07491, EC 1.14.19.20). Catalysed by Delta7-sterol 5-desaturase: EQY75_06655.
* 3-Oxo-OPC8-CoA <=> OPC6-CoA. OPC6-CoA + Acetyl-CoA <=> CoA + 3-Oxo-OPC8-CoA (R07891, EC 2.3.1.16). Catalysed by acetyl-CoA acyltransferase: EQY75_07980.
* 3-Oxo-OPC6-CoA <=> OPC4-CoA. OPC4-CoA + Acetyl-CoA <=> CoA + 3-Oxo-OPC6-CoA (R07895, EC 2.3.1.16). Catalysed by acetyl-CoA acyltransferase: EQY75_07980.
* 3-Oxo-OPC4-CoA <=> (+)-7-Isojasmonic acid CoA. (+)-7-Isojasmonic acid CoA + Acetyl-CoA <=> CoA + 3-Oxo-OPC4-CoA (R07899, EC 2.3.1.16). Catalysed by acetyl-CoA acyltransferase: EQY75_07980.
* Geranylgeranyl diphosphate <=> Prephytoene diphosphate. 2 Geranylgeranyl diphosphate <=> Diphosphate + Prephytoene diphosphate (R02065, EC 2.5.1.32). Catalysed by 15-cis-phytoene synthase: EQY75_03140.
* Prephytoene diphosphate <=> 15-cis-Phytoene. Prephytoene diphosphate <=> Diphosphate + 15-cis-Phytoene (R04218, EC 2.5.1.32). Catalysed by 15-cis-phytoene synthase: EQY75_03140.
* Glycine <=> L-Serine. 5,10-Methylenetetrahydrofolate + Glycine + H2O <=> Tetrahydrofolate + L-Serine (R00945, EC 2.1.2.1). Catalysed by glycine hydroxymethyltransferase: EQY75_07280.
* Hydroxypyruvate <=> D-Glycerate. D-Glycerate + NAD+ <=> Hydroxypyruvate + NADH + H+ (R01388, EC 1.1.1.81). Catalysed by glyoxylate/hydroxypyruvate reductase: EQY75_06365.
* Hydroxypyruvate <=> D-Glycerate. D-Glycerate + NADP+ <=> Hydroxypyruvate + NADPH + H+ (R01392, EC 1.1.1.79, 1.1.1.81). Catalysed by glyoxylate/hydroxypyruvate reductase: EQY75_06365.
* Glycine <=> Ammonia. Glycine + Tetrahydrofolate + NAD+ <=> 5,10-Methylenetetrahydrofolate + Ammonia + CO2 + NADH + H+ (R01221, EC 1.4.1.27). Catalysed by glycine cleavage system P protein (glycine dehydrogenase): gcvP (EQY75_10345); dihydrolipoyl dehydrogenase: lpdA (EQY75_03925); glycine cleavage system T protein (aminomethyltransferase): gcvT (EQY75_04135); glycine cleavage system H protein: gcvH (EQY75_01320).
* 2-Methoxy-6-all-trans-polyprenyl-1,4-benzoquinol <=> 5-Methoxy-2-methyl-3-(all-trans-polyprenyl)benzene-1,4-diol. S-Adenosyl-L-methionine + 2-Methoxy-6-all-trans-polyprenyl-1,4-benzoquinol <=> S-Adenosyl-L-homocysteine + 5-Methoxy-2-methyl-3-(all-trans-polyprenyl)benzene-1,4-diol (R09737, EC 2.1.1.201). Catalysed by demethylmenaquinone methyltransferase / 2-methoxy-6-polyprenyl-1,4-benzoquinol methylase: ubiE.
* D-Fructose 6-phosphate <=> D-Mannose 6-phosphate. D-Mannose 6-phosphate <=> D-Fructose 6-phosphate (R00772, EC 5.3.1.8). Catalysed by mannose-6-phosphate isomerase: EQY75_02825.
* D-Mannose 6-phosphate <=> D-Mannose 1-phosphate (R01818, EC 5.4.2.8). Catalysed by phosphomannomutase: glmM (EQY75_05915).
* D-Mannose 1-phosphate <=> GDP-mannose. GTP + D-Mannose 1-phosphate <=> Diphosphate + GDP-mannose (R00885, EC 2.7.7.13). Catalysed by mannose-1-phosphate guanylyltransferase: EQY75_10385.
* D-Glyceraldehyde 3-phosphate + Pyruvate <=> 1-Deoxy-D-xylulose 5-phosphate. Pyruvate + D-Glyceraldehyde 3-phosphate <=> 1-Deoxy-D-xylulose 5-phosphate + CO2 (R05636, EC 2.2.1.7). Catalysed by 1-deoxy-D-xylulose-5-phosphate synthase: EQY75_00050.
* Anthraniloyl-CoA <=> 2-Methylquinolin-4-ol. Anthraniloyl-CoA + 2 Malonyl-CoA <=> 2-Methylquinolin-4-ol + 3 CO2 + 3 CoA (R12049, EC 2.3.1.-). Catalysed by acyl carrier protein: EQY75_06060, EQY75_12410.
* Indoleglycerol phosphate <=> Indole. Indoleglycerol phosphate <=> Indole + D-Glyceraldehyde 3-phosphate (R02340, EC 4.2.1.20). Catalysed by tryptophan synthase alpha chain: EQY75_02575; tryptophan synthase beta chain: trpB.
* L-Methionine <=> S-Adenosyl-L-methionine. Orthophosphate + Diphosphate + S-Adenosyl-L-methionine <=> ATP + L-Methionine + H2O (R00177, EC 2.5.1.6). Catalysed by S-adenosylmethionine synthetase: EQY75_01725.
* ADP-glucose <=> Amylose. ADP-glucose + Amylose <=> ADP + Amylose (R02421, EC 2.4.1.21). Catalysed by starch synthase: EQY75_10025, EQY75_11900.
* Amylose <=> Starch (R02110, EC 2.4.1.18). Catalysed by 1,4-alpha-glucan branching enzyme: glgB (EQY75_03950).
* L-Serine <=> O-Acetyl-L-serine. L-Serine + Acetyl-CoA <=> O-Acetyl-L-serine + CoA (R00586, EC 2.3.1.30). Catalysed by serine O-acetyltransferase: EQY75_06435.
* Canthaxanthin <=> Phoenicoxanthin. Canthaxanthin + 2 Reduced ferredoxin + H+ + Oxygen <=> Phoenicoxanthin + 2 Oxidized ferredoxin + H2O (R07568, EC 1.14.15.24). Catalysed by beta-carotene 3-hydroxylase: EQY75_03135.
* Phoenicoxanthin <=> Astaxanthin. Phoenicoxanthin + 2 Reduced ferredoxin + H+ + Oxygen <=> Astaxanthin + 2 Oxidized ferredoxin + H2O (R07572, EC 1.14.15.24). Catalysed by beta-carotene 3-hydroxylase: EQY75_03135.
* L-Arogenate <=> L-Phenylalanine. L-Arogenate <=> L-Phenylalanine + H2O + CO2 (R00691, EC 4.2.1.51). Catalysed by prephenate dehydratase: EQY75_01855.
